Pathway: Inositol phosphate metabolism - Paenibacillus polymyxa SQR-21
KEGG pathway ppq00562
Organism: Paenibacillus polymyxa SQR-21 (Prokaryotes > Bacteria > Bacilli > Paenibacillus)
Projected from a reference pathway through KEGG orthologs, so not all of it need apply to this organism.
Class: Metabolism > Carbohydrate metabolism

## Reactions
  1D-myo-Inositol 3-phosphate => myo-Inositol. 1D-myo-Inositol 3-phosphate + H2O <=> myo-Inositol + Orthophosphate (R01187, EC 3.1.3.25). Catalysed by myo-inositol-1(or 4)-monophosphatase: suhB (PPSQR21_007780).
  Inositol 1-phosphate => myo-Inositol. Inositol 1-phosphate + H2O <=> myo-Inositol + Orthophosphate (R01185, EC 3.1.3.25). Catalysed by myo-inositol-1(or 4)-monophosphatase: suhB.
  Glycerone phosphate => D-Glyceraldehyde 3-phosphate. D-Glyceraldehyde 3-phosphate <=> Glycerone phosphate (R01015, EC 5.3.1.1). Catalysed by triosephosphate isomerase (TIM): tpiA (PPSQR21_001900).
  myo-Inositol 4-phosphate => myo-Inositol. myo-Inositol 4-phosphate + H2O <=> myo-Inositol + Orthophosphate (R01186, EC 3.1.3.25). Catalysed by myo-inositol-1(or 4)-monophosphatase: suhB.
  Phytic acid => D-myo-Inositol 1,2,4,5,6-pentakisphosphate. Phytic acid + H2O <=> D-myo-Inositol 1,2,4,5,6-pentakisphosphate + Orthophosphate (R03371, EC 3.1.3.8). Catalysed by 3-phytase: phy (PPSQR21_002160).
  scyllo-Inositol <=> 2,4,6/3,5-Pentahydroxycyclohexanone. scyllo-Inositol + NADP+ <=> 2,4,6/3,5-Pentahydroxycyclohexanone + NADPH + H+ (R09954, EC 1.1.1.-). Catalysed by scyllo-inositol 2-dehydrogenase (NADP+): PPSQR21_009220, PPSQR21_025660.
